L_lactis_3A (DriesClose/Validation-PaRMMoSaHN): L-valine biosynthesis
Organism: an organism or community that the file does not name
21 reactions and 9 genes.

1. L-Leucine:2-oxoglutarate aminotransferase, EC 2.6.1.42
   2-Oxoglutarate + L-Leucine <-> L-Glutamate + 4MOP  (cytosol)
   Genes: EABAIN_06920

2. L-Valine:2-oxoglutarate aminotransferase, EC 2.6.1.42
   2-Oxoglutarate + L-Valine <-> L-Glutamate + 3-Methyl-2-oxobutanoate  (cytosol)
   Genes: EABAIN_06920

3. L-Isoleucine:2-oxoglutarate aminotransferase, EC 2.6.1.42
   2-Oxoglutarate + L-Isoleucine <-> L-Glutamate + 3MOP  (cytosol)
   Genes: EABAIN_06920

4. (R)-2,3-Dihydroxy-3-methylbutanoate:NADP+ oxidoreductase (isomerizing), EC 1.1.1.86, 1.1.1.89
   NADP + (2R)-2,3-dihydroxy-3-methylbutanoate <-> H+ + NADPH + (2S)-2-hydroxy-2-methyl-3-oxobutanoate  (cytosol)
   Genes: EABAIN_06485

5. (S)-2-Acetolactate pyruvate-lyase (carboxylating), EC 2.2.1.6, 4.1.3.18
   TPP + (2S)-2-hydroxy-2-methyl-3-oxobutanoate <-> Pyruvate + 2-Hydroxyethyl-ThPP  (cytosol)
   Genes: (EABAIN_06315 or EABAIN_06475 or EABAIN_11345) and EABAIN_06480

6. pyruvate:pyruvate acetaldehydetransferase (decarboxylating), EC 2.2.1.6, 4.1.3.18
   H+ + 2 Pyruvate -> CO2 + ALCTT  (cytosol)
   Genes: (EABAIN_06315 or EABAIN_06475 or EABAIN_11345) and EABAIN_06480

7. 2-Acetolactate pyruvate-lyase (carboxylating), EC 2.2.1.6, 4.1.3.18
   ALCTT + TPP <-> Pyruvate + 2-Hydroxyethyl-ThPP  (cytosol)
   Genes: (EABAIN_06315 or EABAIN_06475 or EABAIN_11345) and EABAIN_06480

8. pyruvate:thiamin diphosphate acetaldehydetransferase (decarboxylating), EC 2.2.1.6, 4.1.3.18
   H+ + Pyruvate + TPP -> CO2 + 2-Hydroxyethyl-ThPP  (cytosol)
   Genes: EABAIN_00235 and (EABAIN_00240 or EABAIN_06480) and (EABAIN_06315 or EABAIN_06475 or EABAIN_11345)

9. (S)-2-Aceto-2-hydroxybutanoate pyruvate-lyase (carboxylating), EC 2.2.1.6, 4.1.3.18
   2-Hydroxyethyl-ThPP + 2-Oxobutyrate <-> TPP + 2-Aceto-2-hydroxybutanoate  (cytosol)
   Genes: (EABAIN_06315 or EABAIN_06475 or EABAIN_11345) and EABAIN_06480

10. (S)-2-Aceto-2-hydroxybutanoate:NADP+ oxidoreductase (isomerizing), EC 1.1.1.86, 1.1.1.89
   2-Aceto-2-hydroxybutanoate <-> (R)-3-Hydroxy-3-methyl-2-oxopentanoate  (cytosol)
   Genes: EABAIN_06485

11. (R)-2,3-Dihydroxy-3-methylpentanoate:NADP+ oxidoreductase (isomerizing), EC 1.1.1.86, 1.1.1.89
   NADP + 2,3-Dihydroxy-3-methylvalerate <-> H+ + NADPH + (R)-3-Hydroxy-3-methyl-2-oxopentanoate  (cytosol)
   Genes: EABAIN_06485

12. ketol-acid reductoisomerase (2-Acetolactate), EC 1.1.1.86, 1.1.1.89
   H+ + NADPH + 2-Aceto-2-hydroxybutanoate <-> NADP + 2,3-Dihydroxy-3-methylvalerate  (cytosol)
   Genes: EABAIN_06485

13. (R)-2,3-Dihydroxy-3-methylpentanoate hydro-lyase, EC 4.2.1.9
   2,3-Dihydroxy-3-methylvalerate -> H2O + 3MOP  (cytosol)
   Genes: EABAIN_06470

14. dihydroxy-acid dehydratase (2,3-dihydroxy-3-methylpentanoate), EC 4.2.1.9
   2,3-Dihydroxy-3-methylvalerate -> H2O + (R)-2-Oxo-3-methylpentanoate  (cytosol)
   Genes: EABAIN_06470

15. pyruvate:2-oxobutanoate acetaldehydetransferase (decarboxylating), EC 2.2.1.6, 4.1.3.18
   H+ + Pyruvate + 2-Oxobutyrate -> CO2 + 2-Aceto-2-hydroxybutanoate  (cytosol)
   Genes: (EABAIN_06315 or EABAIN_06475 or EABAIN_11345) and EABAIN_06480

16. pyruvate:pyruvate acetaldehydetransferase (decarboxylating), EC 2.2.1.6, 4.1.3.18
   H+ + 2 Pyruvate -> CO2 + (2S)-2-hydroxy-2-methyl-3-oxobutanoate  (cytosol)
   Genes: (EABAIN_06315 or EABAIN_06475 or EABAIN_11345) and EABAIN_06480

17. (S)-2-Acetolactate methylmutase, EC 1.1.1.86, 1.1.1.89
   (2S)-2-hydroxy-2-methyl-3-oxobutanoate <-> 2-Oxo-3-hydroxyisovalerate  (cytosol)
   Genes: EABAIN_06485

18. (R)-2,3-Dihydroxy-3-methylbutanoate:NADP+ oxidoreductase (isomerizing), EC 1.1.1.86, 1.1.1.89
   NADP + 2,3-Dihydroxy-isovalerate <-> H+ + NADPH + 2-Oxo-3-hydroxyisovalerate  (cytosol)
   Genes: EABAIN_06485

19. 2,3-Dihydroxy-3-methylbutanoate:NADP+ oxidoreductase (isomerizing), EC 1.1.1.86, 1.1.1.89
   H+ + ALCTT + NADPH -> NADP + 2,3-Dihydroxy-isovalerate  (cytosol)
   Genes: EABAIN_06485

20. 2,3-Dihydroxy-3-methylbutanoate hydro-lyase, EC 4.2.1.9
   2,3-Dihydroxy-isovalerate -> H2O + 3-Methyl-2-oxobutanoate  (cytosol)
   Genes: EABAIN_06470

21. (R)-2,3-Dihydroxy-3-methylbutanoate hydro-lyase, EC 4.2.1.9
   (2R)-2,3-dihydroxy-3-methylbutanoate -> H2O + 3-Methyl-2-oxobutanoate  (cytosol)
   Genes: EABAIN_06470

Genes: EABAIN_06315, EABAIN_06475, EABAIN_11345, EABAIN_06480, EABAIN_00235, EABAIN_00240, EABAIN_06920, EABAIN_06470, EABAIN_06485